# Pyruvate metabolism - Salmonella enterica subsp. enterica serovar Heidelberg CFSAN002069
KEGG pathway senh00620
Organism: Salmonella enterica subsp. enterica serovar Heidelberg CFSAN002069 (Prokaryotes > Bacteria > Enterobacteria > Salmonella)
Derived from the reference map by orthology, which does not show that the pathway is active here.
Class: Metabolism > Carbohydrate metabolism

Pyruvate oxidation, pyruvate => acetyl-CoA (module M00307, complete in this genome)
1. Pyruvate + Thiamin diphosphate => 2-(alpha-Hydroxyethyl)thiamine diphosphate. Pyruvate + Thiamin diphosphate <=> 2-(alpha-Hydroxyethyl)thiamine diphosphate + CO2 (R00014, EC 1.2.4.1). Catalysed by pyruvate dehydrogenase E1 component: aceE (CFSAN002069_08460).
2. 2-(alpha-Hydroxyethyl)thiamine diphosphate + Enzyme N6-(lipoyl)lysine <=> [Dihydrolipoyllysine-residue acetyltransferase] S-acetyldihydrolipoyllysine + Thiamin diphosphate (R03270, EC 1.2.4.1). Catalysed by pyruvate dehydrogenase E1 component: aceE.
3. [Dihydrolipoyllysine-residue acetyltransferase] S-acetyldihydrolipoyllysine <=> Acetyl-CoA + Enzyme N6-(dihydrolipoyl)lysine. Acetyl-CoA + Enzyme N6-(dihydrolipoyl)lysine <=> CoA + [Dihydrolipoyllysine-residue acetyltransferase] S-acetyldihydrolipoyllysine (R02569, EC 2.3.1.12). Catalysed by pyruvate dehydrogenase E2 component (dihydrolipoyllysine-residue acetyltransferase): aceF (CFSAN002069_08455).
  Alternative to steps 1-3: Pyruvate => Acetyl-CoA. Pyruvate + CoA + NAD+ <=> Acetyl-CoA + CO2 + NADH + H+ (R00209, EC 1.2.1.104). Catalysed by pyruvate dehydrogenase E1 component: aceE; dihydrolipoyl dehydrogenase: CFSAN002069_08450; pyruvate dehydrogenase E2 component (dihydrolipoyllysine-residue acetyltransferase): aceF. Alternatively: 2 Reduced ferredoxin + Acetyl-CoA + CO2 + 2 H+ <=> 2 Oxidized ferredoxin + Pyruvate + CoA (R01196, EC 1.2.7.1). Catalysed by pyruvate-ferredoxin/flavodoxin oxidoreductase: CFSAN002069_00710. Alternatively: Pyruvate + CoA + Oxidized flavodoxin <=> Acetyl-CoA + CO2 + Reduced flavodoxin (R10866, EC 1.2.8.1). Catalysed by pyruvate-ferredoxin/flavodoxin oxidoreductase: CFSAN002069_00710.
4. Enzyme N6-(dihydrolipoyl)lysine <=> Enzyme N6-(lipoyl)lysine. Enzyme N6-(dihydrolipoyl)lysine + NAD+ <=> Enzyme N6-(lipoyl)lysine + NADH + H+ (R07618, EC 1.8.1.4). Catalysed by dihydrolipoyl dehydrogenase: CFSAN002069_08450.

Phosphate acetyltransferase-acetate kinase pathway, acetyl-CoA => acetate (module M00579, complete in this genome)
1. Acetyl-CoA <=> Acetyl phosphate. Acetyl-CoA + Orthophosphate <=> CoA + Acetyl phosphate (R00230, EC 2.3.1.8). Catalysed by phosphotransacetylase: CFSAN002069_19430; phosphate acetyltransferase: CFSAN002069_20165.
2. Acetyl phosphate <=> Acetate. ATP + Acetate <=> ADP + Acetyl phosphate (R00315, EC 2.7.2.1). Catalysed by acetate kinase: CFSAN002069_20170.

CAM (Crassulacean acid metabolism), dark (module M00168, complete in this genome)
1. Phosphoenolpyruvate + CO2 => Oxaloacetate. Orthophosphate + Oxaloacetate <=> H2O + Phosphoenolpyruvate + CO2 (R00345, EC 4.1.1.31). Catalysed by phosphoenolpyruvate carboxylase: CFSAN002069_11495.
2. Oxaloacetate <=> (S)-Malate. (S)-Malate + NAD+ <=> Oxaloacetate + NADH + H+ (R00342, EC 1.1.1.37). Catalysed by malate dehydrogenase: CFSAN002069_15375.

Further reactions
  (S)-Malate <=> Pyruvate + CO2. (S)-Malate + NADP+ <=> Pyruvate + CO2 + NADPH + H+ (R00216, EC 1.1.1.40). Catalysed by malate dehydrogenase (oxaloacetate-decarboxylating)(NADP+): CFSAN002069_19405.
  Pyruvate <=> Phosphoenolpyruvate. ATP + Pyruvate + H2O <=> AMP + Phosphoenolpyruvate + Orthophosphate (R00199, EC 2.7.9.2). Catalysed by pyruvate, water dikinase: CFSAN002069_02260.
  Phosphoenolpyruvate => Pyruvate. ATP + Pyruvate <=> ADP + Phosphoenolpyruvate (R00200, EC 2.7.1.40). Catalysed by pyruvate kinase: CFSAN002069_22385, CFSAN002069_02115.
  Acetyl phosphate => Acetate. Acetyl phosphate + H2O <=> Acetate + Orthophosphate (R00317, EC 3.6.1.7). Catalysed by acylphosphatase: CFSAN002069_03600.
  Acetyl-CoA + Formate <=> Pyruvate. Acetyl-CoA + Formate <=> CoA + Pyruvate (R00212, EC 2.3.1.54). Catalysed by formate C-acetyltransferase: CFSAN002069_24485.
  Acetate <=> Acetyl adenylate. ATP + Acetate <=> Diphosphate + Acetyl adenylate (R00316, EC 6.2.1.1). Catalysed by acetyl-CoA synthetase: CFSAN002069_10720.
  Acetyl adenylate <=> Acetyl-CoA. Acetyl adenylate + CoA <=> AMP + Acetyl-CoA (R00236, EC 6.2.1.1). Catalysed by acetyl-CoA synthetase: CFSAN002069_10720.
  Acetyl-CoA => Acetoacetyl-CoA. 2 Acetyl-CoA <=> CoA + Acetoacetyl-CoA (R00238, EC 2.3.1.9). Catalysed by acetyl-CoA C-acetyltransferase: CFSAN002069_17120.
  Acetyl-CoA => (S)-Malate. (S)-Malate + CoA <=> Acetyl-CoA + H2O + Glyoxylate (R00472, EC 2.3.3.9). Catalysed by malate synthase: CFSAN002069_11200.
  (S)-Malate <=> Pyruvate. (S)-Malate + NAD+ <=> Pyruvate + CO2 + NADH + H+ (R00214, EC 1.1.1.38). Catalysed by malate dehydrogenase (oxaloacetate-decarboxylating): CFSAN002069_01140.
  Pyruvate => Acetate. Pyruvate + Ubiquinone + H2O <=> Acetate + Ubiquinol + CO2 (R03145, EC 1.2.5.1). Catalysed by pyruvate dehydrogenase (quinone): CFSAN002069_04365.
  Acetyl-CoA => Malonyl-CoA. ATP + Acetyl-CoA + HCO3- <=> ADP + Orthophosphate + Malonyl-CoA (R00742, EC 6.4.1.2). Catalysed by acetyl-CoA carboxylase, biotin carboxylase subunit: CFSAN002069_15265; acetyl-CoA carboxylase carboxyl transferase subunit alpha: CFSAN002069_07985; acetyl-CoA carboxylase carboxyl transferase subunit beta: CFSAN002069_20015; acetyl-CoA carboxylase biotin carboxyl carrier protein: CFSAN002069_15270.
  Acetyl-CoA => alpha-Isopropylmalate. alpha-Isopropylmalate + CoA <=> Acetyl-CoA + 3-Methyl-2-oxobutanoic acid + H2O (R01213, EC 2.3.3.13). Catalysed by 2-isopropylmalate synthase: CFSAN002069_08660.
  Pyruvate <=> (R)-Lactate. (R)-Lactate + Quinone <=> Pyruvate + Hydroquinone (R11591, EC 1.1.5.12). Catalysed by D-lactate dehydrogenase (quinone): CFSAN002069_20990.
  (R)-Lactate <=> Pyruvate. (R)-Lactate + NAD+ <=> Pyruvate + NADH + H+ (R00704, EC 1.1.1.28). Catalysed by D-lactate dehydrogenase (quinone): CFSAN002069_20990; D-lactate dehydrogenase: CFSAN002069_00725.
  Oxaloacetate <=> Phosphoenolpyruvate. ATP + Oxaloacetate <=> ADP + Phosphoenolpyruvate + CO2 (R00341, EC 4.1.1.49). Catalysed by phosphoenolpyruvate carboxykinase (ATP): CFSAN002069_14675.
  Phosphoenolpyruvate => Pyruvate. Nucleoside triphosphate + Pyruvate <=> NDP + Phosphoenolpyruvate (R02320, EC 2.7.1.40). Catalysed by pyruvate kinase: CFSAN002069_22385, CFSAN002069_02115.
  Oxaloacetate => Pyruvate. Oxaloacetate + 2 Sodium cation <=> Pyruvate + CO2 + 2 Sodium cation (R12212, EC 7.2.4.2). Catalysed by oxaloacetate decarboxylase (Na+ extruding) subunit alpha: CFSAN002069_05005, CFSAN002069_08950, CFSAN002069_15410; oxaloacetate decarboxylase (Na+ extruding) subunit gamma: CFSAN002069_05010, CFSAN002069_15405, CFSAN002069_08945; carboxybiotin decarboxylase: CFSAN002069_05000, CFSAN002069_08955, CFSAN002069_15415.
  (S)-Malate <=> Fumarate. (S)-Malate <=> Fumarate + H2O (R01082, EC 4.2.1.2). Catalysed by fumarate hydratase D: CFSAN002069_02060; fumarate hydratase, class I: CFSAN002069_10580, CFSAN002069_01665; fumarate hydratase subunit alpha: CFSAN002069_05030; fumarate hydratase subunit beta: CFSAN002069_05035; fumarate hydratase, class II: fumC (CFSAN002069_01660).
  Fumarate => Succinate. Quinone + Succinate <=> Hydroquinone + Fumarate (R02164, EC 1.3.5.1). Catalysed by succinate dehydrogenase flavoprotein subunit: CFSAN002069_10370; succinate dehydrogenase iron-sulfur subunit: CFSAN002069_10375; succinate dehydrogenase subunit C: CFSAN002069_10380; succinate dehydrogenase subunit D: CFSAN002069_10385.
  (S)-Lactate => Pyruvate. (S)-Lactate + 2 Ferricytochrome c <=> Pyruvate + 2 Ferrocytochrome c + 2 H+ (R00196, EC 1.1.2.3). Catalysed by L-lactate dehydrogenase (cytochrome): lldD (CFSAN002069_13570).
  Ethanol <=> Acetaldehyde. Ethanol + NADP+ <=> Acetaldehyde + NADPH + H+ (R00746, EC 1.1.1.2). Catalysed by alcohol/geraniol dehydrogenase (NADP+): CFSAN002069_09765.
  Acetaldehyde <=> Acetyl-CoA. Acetaldehyde + CoA + NAD+ <=> Acetyl-CoA + NADH + H+ (R00228, EC 1.2.1.10). Catalysed by aldehyde dehydrogenase: CFSAN002069_19445; acetaldehyde dehydrogenase / alcohol dehydrogenase: CFSAN002069_00205.
  Acetaldehyde <=> Acetate. Acetaldehyde + NADP+ + H2O <=> Acetate + NADPH + H+ (R00711, EC 1.2.1.-). Catalysed by aldehyde dehydrogenase: CFSAN002069_13640.
  Ethanol <=> Acetaldehyde. Ethanol + NAD+ <=> Acetaldehyde + NADH + H+ (R00754, EC 1.1.1.1). Catalysed by alcohol dehydrogenase: CFSAN002069_11855; S-(hydroxymethyl)glutathione dehydrogenase / alcohol dehydrogenase: CFSAN002069_00830; alcohol dehydrogenase: CFSAN002069_19455; acetaldehyde dehydrogenase / alcohol dehydrogenase: CFSAN002069_00205; alcohol dehydrogenase, propanol-preferring: adhP (CFSAN002069_01135).
  (R)-S-Lactoylglutathione => (R)-Lactate. (R)-S-Lactoylglutathione + H2O <=> Glutathione + (R)-Lactate (R01736, EC 3.1.2.6). Catalysed by hydroxyacylglutathione hydrolase: CFSAN002069_07840, CFSAN002069_04065.
  (R)-Lactaldehyde <=> Methylglyoxal. (R)-Lactaldehyde + NAD+ <=> Methylglyoxal + NADH + H+ (R02527, EC 1.1.1.79). Catalysed by glyoxylate/hydroxypyruvate reductase: ghrA (CFSAN002069_03345).
  (R)-S-Lactoylglutathione <=> Methylglyoxal. (R)-S-Lactoylglutathione <=> Glutathione + Methylglyoxal (R02530, EC 4.4.1.5). Catalysed by lactoylglutathione lyase: CFSAN002069_01820.

Other genes on the map
  CFSAN002069_13810: bifunctional glyoxylate/hydroxypyruvate reductase B [K00090; EC 1.1.1.79, 1.1.1.81, 1.1.1.215]

Compounds on the reference map, across all species
Pyruvate; Acetyl-CoA; Acetate; Oxaloacetate; Succinate; Formate; Thiamin diphosphate; Phosphoenolpyruvate; Malonyl-CoA; Acetaldehyde; Fumarate; (S)-Malate; (S)-Lactate; Acetyl phosphate; (R)-Lactate; Acetoacetyl-CoA; (S)-Lactaldehyde; Ethanol; Methylglyoxal; (R)-Lactaldehyde; (R)-2-Hydroxybutane-1,2,4-tricarboxylate; (R)-2-Ethylmalate; alpha-Isopropylmalate; Acetylenedicarboxylate; (R)-S-Lactoylglutathione; 2-Hydroxyethylenedicarboxylate; 2-(alpha-Hydroxyethyl)thiamine diphosphate; Acetyl adenylate; 2-Propylmalate; Enzyme N6-(lipoyl)lysine; Enzyme N6-(dihydrolipoyl)lysine; [Dihydrolipoyllysine-residue acetyltransferase] S-acetyldihydrolipoyllysine

Modules complete in this genome
  Phosphate acetyltransferase-acetate kinase pathway, acetyl-CoA => acetate (M00579)
  CAM (Crassulacean acid metabolism), dark (M00168)
  Pyruvate oxidation, pyruvate => acetyl-CoA (M00307)

Related pathways
  Glycolysis / Gluconeogenesis; Citrate cycle (TCA cycle); Fatty acid biosynthesis; Alanine, aspartate and glutamate metabolism; Glycine, serine and threonine metabolism; Valine, leucine and isoleucine biosynthesis; Lysine biosynthesis; Glyoxylate and dicarboxylate metabolism; Propanoate metabolism; Butanoate metabolism; Nicotinate and nicotinamide metabolism
